Metabolic pathways - Pseudofrankia inefficax (part 2 of 9)
KEGG pathway fri01100
Organism: Pseudofrankia inefficax (Prokaryotes > Bacteria > Actinomycetota > Pseudofrankia)
Projected from a reference pathway through KEGG orthologs, so not all of it need apply to this organism.

## Leucine degradation, leucine => acetoacetate + acetyl-CoA (module M00036, complete in this genome)
Step 2: 4-Methyl-2-oxopentanoate + Enzyme N6-(lipoyl)lysine => [Dihydrolipoyllysine-residue (2-methylpropanoyl)transferase] S-(3-methylbutanoyl)dihydrolipoyllysine. 4-Methyl-2-oxopentanoate + Thiamin diphosphate <=> 3-Methyl-1-hydroxybutyl-ThPP + CO2 (R07601, EC 1.2.4.4). Catalysed by 2-oxoisovalerate dehydrogenase E1 component subunit alpha: FraEuI1c_2721, FraEuI1c_7123; 2-oxoisovalerate dehydrogenase E1 component subunit beta: FraEuI1c_2722, FraEuI1c_7124; 2-oxoisovalerate dehydrogenase E1 component: FraEuI1c_5335. Then: 3-Methyl-1-hydroxybutyl-ThPP + Enzyme N6-(lipoyl)lysine <=> [Dihydrolipoyllysine-residue (2-methylpropanoyl)transferase] S-(3-methylbutanoyl)dihydrolipoyllysine + Thiamin diphosphate (R07602, EC 1.2.4.4). Catalysed by 2-oxoisovalerate dehydrogenase E1 component subunit alpha: FraEuI1c_2721, FraEuI1c_7123; 2-oxoisovalerate dehydrogenase E1 component subunit beta: FraEuI1c_2722, FraEuI1c_7124; 2-oxoisovalerate dehydrogenase E1 component: FraEuI1c_5335.
Step 3: [Dihydrolipoyllysine-residue (2-methylpropanoyl)transferase] S-(3-methylbutanoyl)dihydrolipoyllysine <=> 3-Methylbutanoyl-CoA + Enzyme N6-(dihydrolipoyl)lysine. 3-Methylbutanoyl-CoA + Enzyme N6-(dihydrolipoyl)lysine <=> CoA + [Dihydrolipoyllysine-residue (2-methylpropanoyl)transferase] S-(3-methylbutanoyl)dihydrolipoyllysine (R04097, EC 2.3.1.168). Catalysed by 2-oxoisovalerate dehydrogenase E2 component (dihydrolipoyl transacylase): FraEuI1c_2723, FraEuI1c_7125.
Step 4: Enzyme N6-(dihydrolipoyl)lysine <=> Enzyme N6-(lipoyl)lysine. Reaction R07618 (FraEuI1c_1769), as in step 6 of module M00009.
Step 5: From the product of step 3: 3-Methylbutanoyl-CoA <=> 3-Methylcrotonyl-CoA. 3-Methylbutanoyl-CoA + FAD <=> 3-Methylcrotonyl-CoA + FADH2 (R04095, EC 1.3.8.7). Catalysed by acyl-CoA dehydrogenase: FraEuI1c_2789, FraEuI1c_2803, FraEuI1c_3231, FraEuI1c_3391, FraEuI1c_3837, FraEuI1c_4069, FraEuI1c_4193, FraEuI1c_5315, FraEuI1c_5385, FraEuI1c_5403, FraEuI1c_5642, FraEuI1c_6672.
Step 6: 3-Methylcrotonyl-CoA <=> 3-Methylglutaconyl-CoA. ATP + 3-Methylcrotonyl-CoA + HCO3- <=> ADP + Orthophosphate + 3-Methylglutaconyl-CoA (R04138, EC 6.4.1.4). Catalysed by 3-methylcrotonyl-CoA carboxylase alpha subunit: FraEuI1c_1633; 3-methylcrotonyl-CoA carboxylase beta subunit: FraEuI1c_1634.
Step 7: 3-Methylglutaconyl-CoA <=> (S)-3-Hydroxy-3-methylglutaryl-CoA. (S)-3-Hydroxy-3-methylglutaryl-CoA <=> 3-Methylglutaconyl-CoA + H2O (R02085, EC 4.2.1.18). Catalysed by methylglutaconyl-CoA hydratase: FraEuI1c_2880.
Step 8: (S)-3-Hydroxy-3-methylglutaryl-CoA <=> Acetoacetate. (S)-3-Hydroxy-3-methylglutaryl-CoA <=> Acetyl-CoA + Acetoacetate (R01360, EC 4.1.3.4). Catalysed by hydroxymethylglutaryl-CoA lyase: FraEuI1c_4427.

## Gluconeogenesis, oxaloacetate => fructose-6P (module M00003, complete in this genome)
Step 1: Oxaloacetate <=> Phosphoenolpyruvate. GTP + Oxaloacetate <=> GDP + Phosphoenolpyruvate + CO2 (R00431, EC 4.1.1.32). Catalysed by phosphoenolpyruvate carboxykinase (GTP): FraEuI1c_0673. Alternatively: ITP + Oxaloacetate <=> IDP + Phosphoenolpyruvate + CO2 (R00726, EC 4.1.1.32). Catalysed by phosphoenolpyruvate carboxykinase (GTP): FraEuI1c_0673.
Step 2: Phosphoenolpyruvate <=> 2-Phospho-D-glycerate. Reaction R00658 (FraEuI1c_0652), as in step 9 of module M00001.
Step 3: 2-Phospho-D-glycerate <=> 3-Phospho-D-glycerate. Reaction R01518 (FraEuI1c_6326), as in step 8 of module M00001.
Step 4: 3-Phospho-D-glycerate <=> 3-Phospho-D-glyceroyl phosphate. Reaction R01512 (FraEuI1c_4878), as in step 7 of module M00001.
Step 5: 3-Phospho-D-glyceroyl phosphate <=> D-Glyceraldehyde 3-phosphate. Reaction R01061 (FraEuI1c_4879), as in step 6 of module M00001.
Step 6: D-Glyceraldehyde 3-phosphate <=> Glycerone phosphate. Reaction R01015 (FraEuI1c_4877), as in step 5 of module M00001.
Step 7: Glycerone phosphate + D-Glyceraldehyde 3-phosphate <=> D-Fructose 1,6-bisphosphate. Reaction R01068 (FraEuI1c_0204, FraEuI1c_5586), as in step 4 of module M00001.
Step 8: D-Fructose 1,6-bisphosphate <=> D-Fructose 6-phosphate. D-Fructose 1,6-bisphosphate + H2O <=> D-Fructose 6-phosphate + Orthophosphate (R00762, EC 3.1.3.11). Catalysed by fructose-1,6-bisphosphatase II: FraEuI1c_0696.

## Type II polyketide backbone biosynthesis, acyl-CoA + malonyl-CoA => polyketide (module M00778, complete in this genome)
Step 1: Malonyl-CoA <=> 3,5,7,9,11,13,15-Heptaoxo-hexadecanoyl-[acp]. 8 Malonyl-CoA + Acyl-carrier protein <=> 3,5,7,9,11,13,15-Heptaoxo-hexadecanoyl-[acp] + 8 CO2 + 8 CoA (R09258, EC 2.3.1.-). Catalysed by minimal PKS ketosynthase (KS/KS alpha): FraEuI1c_1317; minimal PKS chain-length factor (CLF/KS beta): FraEuI1c_1318; minimal PKS acyl carrier protein: FraEuI1c_1319.
Step 2: 3,5,7,9,11,13,15-Heptaoxo-hexadecanoyl-[acp] <=> 7,9,12-Octaketide intermediate 1 (R09259). Catalysed by minimal PKS ketosynthase (KS/KS alpha): FraEuI1c_1317; minimal PKS chain-length factor (CLF/KS beta): FraEuI1c_1318; minimal PKS acyl carrier protein: FraEuI1c_1319.
Step 3: 7,9,12-Octaketide intermediate 1 <=> 7,9,12-Octaketide intermediate 2. 7,9,12-Octaketide intermediate 1 + NADPH + H+ <=> 7,9,12-Octaketide intermediate 2 + NADP+ (R09262, EC 1.1.1.-). Catalysed by ketoreductase: FraEuI1c_1326.
Step 4: 7,9,12-Octaketide intermediate 2 <=> 7,9,12-Octaketide intermediate 3. 7,9,12-Octaketide intermediate 2 <=> 7,9,12-Octaketide intermediate 3 + 2 H2O (R09265, EC 4.2.1.-). Catalysed by aromatase: FraEuI1c_1320.
Step 5: 7,9,12-Octaketide intermediate 3 <=> Octaketide bicyclic intermediate. 7,9,12-Octaketide intermediate 3 <=> Octaketide bicyclic intermediate + H2O (R09305, EC 4.-.-.-). Catalysed by cyclase: FraEuI1c_0422, FraEuI1c_1321.
Step 6: From the substrate of step 1: Malonamoyl-[acyl-carrier protein] + Malonyl-CoA <=> 18-Carbamoyl-3,5,7,9,11,13,15,17-octaoxooctadecanoyl-[acp]. Malonamoyl-[acyl-carrier protein] + 8 Malonyl-CoA <=> 18-Carbamoyl-3,5,7,9,11,13,15,17-octaoxooctadecanoyl-[acp] + 8 CO2 + 8 CoA (R11516, EC 2.3.1.260). Catalysed by minimal PKS ketosynthase (KS/KS alpha): FraEuI1c_1317; minimal PKS chain-length factor (CLF/KS beta): FraEuI1c_1318; minimal PKS acyl carrier protein: FraEuI1c_1319.
Step 7: 18-Carbamoyl-3,5,7,9,11,13,15,17-octaoxooctadecanoyl-[acp] <=> C-9 Reduced nonaketamide. 18-Carbamoyl-3,5,7,9,11,13,15,17-octaoxooctadecanoyl-[acp] + NADPH + H+ <=> C-9 Reduced nonaketamide + NADP+ (R06642, EC 1.1.1.-). Catalysed by ketoreductase: FraEuI1c_1326.
Step 8: C-9 Reduced nonaketamide <=> Nonaketamide monocyclic intermediate. Reaction R09187. No gene is listed for this step.
Step 9: Nonaketamide monocyclic intermediate <=> Nonaketamide tricyclic intermediate. Reaction R09188. No gene is listed for this step.
Step 10: From the substrate of step 6: Malonyl-CoA <=> 3,5,7,9,11,13,15,17,19-Nonaoxo-eicosanoyl-[acp]. 10 Malonyl-CoA + Acyl-carrier protein <=> 3,5,7,9,11,13,15,17,19-Nonaoxo-eicosanoyl-[acp] + 10 CO2 + 10 CoA (R06643, EC 2.3.1.235, 2.3.1.-). Catalysed by minimal PKS ketosynthase (KS/KS alpha): FraEuI1c_1317; minimal PKS chain-length factor (CLF/KS beta): FraEuI1c_1318; minimal PKS acyl carrier protein: FraEuI1c_1319.
Step 11: 3,5,7,9,11,13,15,17,19-Nonaoxo-eicosanoyl-[acp] <=> 7,9,12-Decaketide intermediate 1. Reaction R09260. No gene is listed for this step.
Step 12: 7,9,12-Decaketide intermediate 1 <=> 7,9,12-Decaketide intermediate 2. 7,9,12-Decaketide intermediate 1 + NADPH + H+ <=> 7,9,12-Decaketide intermediate 2 + NADP+ (R09263, EC 1.1.1.-). Catalysed by ketoreductase: FraEuI1c_1326.
Step 13: 7,9,12-Decaketide intermediate 2 <=> 7,9,12-Decaketide intermediate 3. Reaction R09266. No gene is listed for this step.
Step 14: 7,9,12-Decaketide intermediate 3 <=> Deoxynogalonate. Reaction R09325. No gene is listed for this step.
Step 15: From the product of step 10: 3,5,7,9,11,13,15,17,19-Nonaoxo-eicosanoyl-[acp] <=> 7,12-Decaketide intermediate 1. Reaction R09268. No gene is listed for this step.
Step 16: 7,12-Decaketide intermediate 1 <=> Decaketide tricyclic intermediate. Reaction R09350. No gene is listed for this step.
Step 17: From the product of step 10: 3,5,7,9,11,13,15,17,19-Nonaoxo-eicosanoyl-[acp] <=> 9,14-Decaketide intermediate 1. Reaction R09269. No gene is listed for this step.

## Trans-cinnamate degradation, trans-cinnamate => acetyl-CoA (module M00545, complete in this genome)
Step 1: trans-Cinnamate <=> cis-3-(3-Carboxyethenyl)-3,5-cyclohexadiene-1,2-diol. trans-Cinnamate + Oxygen + NADH + H+ <=> cis-3-(3-Carboxyethenyl)-3,5-cyclohexadiene-1,2-diol + NAD+ (R06783, EC 1.14.12.19). Catalysed by 3-phenylpropionate/trans-cinnamate dioxygenase ferredoxin reductase component: FraEuI1c_3228; 3-phenylpropionate/trans-cinnamate dioxygenase subunit alpha: FraEuI1c_4097; 3-phenylpropionate/trans-cinnamate dioxygenase ferredoxin component: FraEuI1c_4098, FraEuI1c_4852, FraEuI1c_5288.
Step 2: cis-3-(3-Carboxyethenyl)-3,5-cyclohexadiene-1,2-diol <=> trans-2,3-Dihydroxycinnamate. Reaction R06785. No gene is listed for this step.
Step 3: From the substrate of step 1: trans-Cinnamate <=> trans-3-Hydroxycinnamate. Reaction R06781. No gene is listed for this step.
Step 4: trans-3-Hydroxycinnamate <=> trans-2,3-Dihydroxycinnamate. trans-3-Hydroxycinnamate + Oxygen + NADH + H+ <=> trans-2,3-Dihydroxycinnamate + H2O + NAD+ (R06787, EC 1.14.13.127). Catalysed by 3-(3-hydroxy-phenyl)propionate hydroxylase: FraEuI1c_5357.
Step 5: trans-2,3-Dihydroxycinnamate <=> 2-Hydroxy-6-ketononatrienedioate. trans-2,3-Dihydroxycinnamate + Oxygen <=> 2-Hydroxy-6-ketononatrienedioate (R06788, EC 1.13.11.16). Catalysed by 2,3-dihydroxyphenylpropionate 1,2-dioxygenase: FraEuI1c_4094, FraEuI1c_5339.
Step 6: 2-Hydroxy-6-ketononatrienedioate <=> 2-Hydroxy-2,4-pentadienoate. 2-Hydroxy-6-ketononatrienedioate + H2O <=> 2-Hydroxy-2,4-pentadienoate + Fumarate (R06789, EC 3.7.1.14). Catalysed by 2-hydroxy-6-oxonona-2,4-dienedioate hydrolase: FraEuI1c_1421, FraEuI1c_4146, FraEuI1c_5356.
Step 7: 2-Hydroxy-2,4-pentadienoate <=> 4-Hydroxy-2-oxopentanoate. 2-Hydroxy-2,4-pentadienoate + H2O <=> 4-Hydroxy-2-oxopentanoate (R02601, EC 4.2.1.80). Catalysed by 2-keto-4-pentenoate hydratase: FraEuI1c_4106, FraEuI1c_5355.
Step 8: 4-Hydroxy-2-oxopentanoate <=> Acetaldehyde. Acetaldehyde + Pyruvate <=> 4-Hydroxy-2-oxopentanoate (R00750, EC 4.1.3.39). Catalysed by 4-hydroxy 2-oxovalerate aldolase: FraEuI1c_4108, FraEuI1c_5353.
Step 9: Acetaldehyde <=> Acetyl-CoA. Acetaldehyde + CoA + NAD+ <=> Acetyl-CoA + NADH + H+ (R00228, EC 1.2.1.10). Catalysed by acetaldehyde dehydrogenase: FraEuI1c_4107, FraEuI1c_5354.

## Threonine biosynthesis, aspartate => homoserine => threonine (module M00018, complete in this genome)
Step 1: L-Aspartate <=> 4-Phospho-L-aspartate. Reaction R00480 (FraEuI1c_6876), as in step 1 of module M00016.
Step 2: 4-Phospho-L-aspartate <=> L-Aspartate 4-semialdehyde. Reaction R02291 (FraEuI1c_6877), as in step 2 of module M00016.
Step 3: L-Aspartate 4-semialdehyde <=> L-Homoserine. L-Homoserine + NAD+ <=> L-Aspartate 4-semialdehyde + NADH + H+ (R01773, EC 1.1.1.3). Catalysed by homoserine dehydrogenase: FraEuI1c_0923. Alternatively: L-Homoserine + NADP+ <=> L-Aspartate 4-semialdehyde + NADPH + H+ (R01775, EC 1.1.1.3). Catalysed by homoserine dehydrogenase: FraEuI1c_0923.
Step 4: L-Homoserine <=> O-Phospho-L-homoserine. ATP + L-Homoserine <=> ADP + O-Phospho-L-homoserine (R01771, EC 2.7.1.39). Catalysed by homoserine kinase: FraEuI1c_0925.
Step 5: O-Phospho-L-homoserine <=> L-Threonine. O-Phospho-L-homoserine + H2O <=> L-Threonine + Orthophosphate (R01466, EC 4.2.3.1). Catalysed by threonine synthase: FraEuI1c_0137, FraEuI1c_0924.

## Lycopene biosynthesis, geranylgeranyl-PP => lycopene (module M00097, complete in this genome)
Step 1: Geranylgeranyl diphosphate <=> Prephytoene diphosphate. 2 Geranylgeranyl diphosphate <=> Diphosphate + Prephytoene diphosphate (R02065, EC 2.5.1.32). Catalysed by 15-cis-phytoene synthase: FraEuI1c_2341, FraEuI1c_5920.
Step 2: Prephytoene diphosphate <=> 15-cis-Phytoene. Prephytoene diphosphate <=> Diphosphate + 15-cis-Phytoene (R04218, EC 2.5.1.32). Catalysed by 15-cis-phytoene synthase: FraEuI1c_2341, FraEuI1c_5920.
Step 3: 15-cis-Phytoene <=> 15,9'-dicis-Phytofluene. Reaction R09653. No gene is listed for this step.
Step 4: 15,9'-dicis-Phytofluene <=> 9,15,9'-tricis-zeta-Carotene. Reaction R09654. No gene is listed for this step.
Step 5: 9,15,9'-tricis-zeta-Carotene <=> 9,9'-dicis-zeta-Carotene. Reaction R09655. No gene is listed for this step.
Step 6: 9,9'-dicis-zeta-Carotene <=> 7,9,9'-tricis-Neurosporene. Reaction R09656. No gene is listed for this step.
Step 7: 7,9,9'-tricis-Neurosporene <=> 7,9,7',9'-tetracis-Lycopene. Reaction R09658. No gene is listed for this step.
Step 8: 7,9,7',9'-tetracis-Lycopene <=> Lycopene. Reaction R07512. No gene is listed for this step.
Step 9: From the product of step 2: 15-cis-Phytoene <=> all-trans-Phytofluene. 15-cis-Phytoene + Acceptor <=> all-trans-Phytofluene + Reduced acceptor (R09692, EC 1.3.99.28, 1.3.99.29, 1.3.99.31). Catalysed by phytoene desaturase: FraEuI1c_2345.
Step 10: all-trans-Phytofluene <=> all-trans-zeta-Carotene. all-trans-Phytofluene + Acceptor <=> all-trans-zeta-Carotene + Reduced acceptor (R04787, EC 1.3.99.28, 1.3.99.29, 1.3.99.31). Catalysed by phytoene desaturase: FraEuI1c_2345.
Step 11: all-trans-zeta-Carotene <=> all-trans-Neurosporene. all-trans-zeta-Carotene + Reduced acceptor + Oxygen <=> all-trans-Neurosporene + 2 H2O + Acceptor (R04798, EC 1.3.99.26, 1.3.99.28, 1.3.99.31). Catalysed by phytoene desaturase: FraEuI1c_2345.
Step 12: all-trans-Neurosporene <=> Lycopene. all-trans-Neurosporene + Reduced acceptor + Oxygen <=> Lycopene + Acceptor + 2 H2O (R04800, EC 1.3.99.26, 1.3.99.31). Catalysed by phytoene desaturase: FraEuI1c_2345.

## Menaquinone biosynthesis, futalosine pathway (module M00930, complete in this genome)
Step 1: Chorismate <=> 3-[(1-Carboxyvinyl)oxy]benzoate. Chorismate <=> 3-[(1-Carboxyvinyl)oxy]benzoate + H2O (R10666, EC 4.2.1.151). Catalysed by chorismate dehydratase: FraEuI1c_6288.
Step 2: 3-[(1-Carboxyvinyl)oxy]benzoate <=> 6-Amino-6-deoxyfutalosine. S-Adenosyl-L-methionine + 3-[(1-Carboxyvinyl)oxy]benzoate + H2O <=> 6-Amino-6-deoxyfutalosine + L-Methionine + HCO3- (R10667, EC 2.5.1.120). Catalysed by aminodeoxyfutalosine synthase: FraEuI1c_6291.
Step 3: 6-Amino-6-deoxyfutalosine <=> Futalosine. 6-Amino-6-deoxyfutalosine + H2O <=> Futalosine + Ammonia (R10695, EC 3.5.4.40). Catalysed by aminodeoxyfutalosine deaminase: FraEuI1c_2183.
Step 4: Futalosine <=> Dehypoxanthine futalosine. Futalosine + H2O <=> Dehypoxanthine futalosine + Hypoxanthine (R08587, EC 3.2.2.26). Catalysed by futalosine hydrolase: FraEuI1c_0099.
Step 5: Dehypoxanthine futalosine <=> Cyclic dehypoxanthine futalosine. Dehypoxanthine futalosine + S-Adenosyl-L-methionine <=> Cyclic dehypoxanthine futalosine + 5'-Deoxyadenosine + L-Methionine (R08588, EC 1.21.98.1). Catalysed by cyclic dehypoxanthinyl futalosine synthase: FraEuI1c_6277.
Step 6: Cyclic dehypoxanthine futalosine <=> 1,4-Dihydroxy-6-naphthoate. Cyclic dehypoxanthine futalosine <=> 1,4-Dihydroxy-6-naphthoate + Glycerone (R08589, EC 4.1.99.29). Catalysed by 5,8-dihydroxy-2-naphthoate synthase: FraEuI1c_0098.

## Ornithine biosynthesis, glutamate => ornithine (module M00028, complete in this genome)
Step 1: L-Glutamate <=> N-Acetyl-L-glutamate. Acetyl-CoA + L-Glutamate <=> CoA + N-Acetyl-L-glutamate (R00259, EC 2.3.1.1). Catalysed by glutamate N-acetyltransferase / amino-acid N-acetyltransferase: FraEuI1c_1713.
Step 2: N-Acetyl-L-glutamate <=> N-Acetyl-L-glutamate 5-phosphate. ATP + N-Acetyl-L-glutamate <=> ADP + N-Acetyl-L-glutamate 5-phosphate (R02649, EC 2.7.2.8). Catalysed by acetylglutamate kinase: FraEuI1c_1714.
Step 3: N-Acetyl-L-glutamate 5-phosphate <=> N-Acetyl-L-glutamate 5-semialdehyde. N-Acetyl-L-glutamate 5-semialdehyde + Orthophosphate + NADP+ <=> N-Acetyl-L-glutamate 5-phosphate + NADPH + H+ (R03443, EC 1.2.1.38). Catalysed by N-acetyl-gamma-glutamyl-phosphate reductase: FraEuI1c_1712.
Step 4: N-Acetyl-L-glutamate 5-semialdehyde <=> N-Acetylornithine. N-Acetylornithine + 2-Oxoglutarate <=> N-Acetyl-L-glutamate 5-semialdehyde + L-Glutamate (R02283, EC 2.6.1.11). Catalysed by acetylornithine/N-succinyldiaminopimelate aminotransferase: FraEuI1c_1715.
Step 5: N-Acetylornithine <=> L-Ornithine. N-Acetylornithine + L-Glutamate <=> L-Ornithine + N-Acetyl-L-glutamate (R02282, EC 2.3.1.35). Catalysed by glutamate N-acetyltransferase / amino-acid N-acetyltransferase: FraEuI1c_1713.

## Guanine ribonucleotide biosynthesis, IMP => GDP,GTP (module M00050, complete in this genome)
Step 1: IMP <=> Xanthosine 5'-phosphate. IMP + NAD+ + H2O <=> Xanthosine 5'-phosphate + NADH + H+ (R01130, EC 1.1.1.205). Catalysed by IMP dehydrogenase: FraEuI1c_6169, FraEuI1c_6170.
Step 2: Xanthosine 5'-phosphate <=> GMP. ATP + Xanthosine 5'-phosphate + Ammonia <=> AMP + Diphosphate + GMP (R01230, EC 6.3.5.2). Catalysed by GMP synthase (glutamine-hydrolysing): FraEuI1c_6178. Alternatively: ATP + Xanthosine 5'-phosphate + L-Glutamine + H2O <=> AMP + Diphosphate + GMP + L-Glutamate (R01231, EC 6.3.5.2). Catalysed by GMP synthase (glutamine-hydrolysing): FraEuI1c_6178.
Step 3: GMP <=> GDP. ATP + GMP <=> ADP + GDP (R00332, EC 2.7.4.8). Catalysed by guanylate kinase: FraEuI1c_1685.
Step 4: GDP <=> GTP. ATP + GDP <=> ADP + GTP (R00330, EC 2.7.4.6). Catalysed by nucleoside-diphosphate kinase: FraEuI1c_1956.

## Pyrimidine ribonucleotide biosynthesis, UMP => UDP/UTP,CDP/CTP (module M00052, complete in this genome)
Step 1: UMP <=> UDP. ATP + UMP <=> ADP + UDP (R00158, EC 2.7.4.22). Catalysed by uridylate kinase: FraEuI1c_1082.
Step 2: UDP <=> UTP. ATP + UDP <=> ADP + UTP (R00156, EC 2.7.4.6). Catalysed by nucleoside-diphosphate kinase: FraEuI1c_1956.
Step 3: UTP <=> CTP. ATP + UTP + Ammonia <=> ADP + Orthophosphate + CTP (R00571, EC 6.3.4.2). Catalysed by CTP synthase: FraEuI1c_1731. Alternatively: ATP + UTP + L-Glutamine + H2O <=> ADP + Orthophosphate + CTP + L-Glutamate (R00573, EC 6.3.4.2). Catalysed by CTP synthase: FraEuI1c_1731.
Step 4: CTP <=> CDP. ATP + CDP <=> ADP + CTP (R00570, EC 2.7.4.6). Catalysed by nucleoside-diphosphate kinase: FraEuI1c_1956.

## NAD biosynthesis, aspartate => quinolinate => NAD (module M00115, complete in this genome)
Step 1: L-Aspartate <=> Iminoaspartate. L-Aspartate + Oxygen <=> Iminoaspartate + Hydrogen peroxide (R00481, EC 1.4.3.16). Catalysed by L-aspartate oxidase: FraEuI1c_0171.
Step 2: Iminoaspartate <=> Quinolinate. Quinolinate + 2 H2O + Orthophosphate <=> Iminoaspartate + Glycerone phosphate (R04292, EC 2.5.1.72). Catalysed by quinolinate synthase: FraEuI1c_1781.
Step 3: Quinolinate <=> Nicotinate D-ribonucleotide. Nicotinate D-ribonucleotide + Diphosphate + CO2 <=> Quinolinate + 5-Phospho-alpha-D-ribose 1-diphosphate (R03348, EC 2.4.2.19). Catalysed by nicotinate-nucleotide pyrophosphorylase (carboxylating): FraEuI1c_0170.
Step 4: Nicotinate D-ribonucleotide <=> Deamino-NAD+. ATP + Nicotinate D-ribonucleotide <=> Diphosphate + Deamino-NAD+ (R03005, EC 2.7.7.18). Catalysed by nicotinate-nucleotide adenylyltransferase: FraEuI1c_1983.
Step 5: Deamino-NAD+ <=> NAD+. ATP + Deamino-NAD+ + L-Glutamine + H2O <=> AMP + Diphosphate + NAD+ + L-Glutamate (R00257, EC 6.3.5.1). Catalysed by NAD+ synthase (glutamine-hydrolysing): FraEuI1c_1745.

## Pantothenate biosynthesis, valine/L-aspartate => pantothenate (module M00119, complete in this genome)
Step 1: L-Valine <=> 3-Methyl-2-oxobutanoic acid. Reaction R01214 (FraEuI1c_1024), as in step 5 of module M00019.
Step 2: 3-Methyl-2-oxobutanoic acid <=> 2-Dehydropantoate. 5,10-Methylenetetrahydrofolate + 3-Methyl-2-oxobutanoic acid + H2O <=> Tetrahydrofolate + 2-Dehydropantoate (R01226, EC 2.1.2.11). Catalysed by 3-methyl-2-oxobutanoate hydroxymethyltransferase: FraEuI1c_1740.
Step 3: 2-Dehydropantoate <=> (R)-Pantoate. (R)-Pantoate + NADP+ <=> 2-Dehydropantoate + NADPH + H+ (R02472, EC 1.1.1.169). Catalysed by 2-dehydropantoate 2-reductase: FraEuI1c_2593, FraEuI1c_4822, FraEuI1c_7034.
Step 4: New starting compound: L-Aspartate <=> beta-Alanine. L-Aspartate <=> beta-Alanine + CO2 (R00489, EC 4.1.1.11, 4.1.1.15). Catalysed by aspartate 1-decarboxylase: FraEuI1c_3286; glutamate decarboxylase: FraEuI1c_5076.
Step 5: (R)-Pantoate + beta-Alanine <=> Pantothenate. ATP + (R)-Pantoate + beta-Alanine <=> AMP + Diphosphate + Pantothenate (R02473, EC 6.3.2.1). Catalysed by pantoate--beta-alanine ligase: FraEuI1c_0172, FraEuI1c_4367.

## Coenzyme A biosynthesis, pantothenate => CoA (module M00120, complete in this genome)
Step 1: Pantothenate <=> D-4'-Phosphopantothenate. ATP + Pantothenate <=> ADP + D-4'-Phosphopantothenate (R03018, EC 2.7.1.33). Catalysed by type III pantothenate kinase: FraEuI1c_0169.
Step 2: D-4'-Phosphopantothenate <=> (R)-4'-Phosphopantothenoyl-L-cysteine. CTP + D-4'-Phosphopantothenate + L-Cysteine <=> CMP + Diphosphate + (R)-4'-Phosphopantothenoyl-L-cysteine (R04231, EC 6.3.2.5). Catalysed by phosphopantothenoylcysteine decarboxylase / phosphopantothenate---cysteine ligase: FraEuI1c_1687.
Step 3: (R)-4'-Phosphopantothenoyl-L-cysteine <=> Pantetheine 4'-phosphate. (R)-4'-Phosphopantothenoyl-L-cysteine <=> Pantetheine 4'-phosphate + CO2 (R03269, EC 4.1.1.36). Catalysed by phosphopantothenoylcysteine decarboxylase / phosphopantothenate---cysteine ligase: FraEuI1c_1687.
Step 4: Pantetheine 4'-phosphate <=> Dephospho-CoA. ATP + Pantetheine 4'-phosphate <=> Diphosphate + Dephospho-CoA (R03035, EC 2.7.7.3). Catalysed by pantetheine-phosphate adenylyltransferase: FraEuI1c_1054.
Step 5: Dephospho-CoA <=> CoA. ATP + Dephospho-CoA <=> ADP + CoA (R00130, EC 2.7.1.24). Catalysed by dephospho-CoA kinase: FraEuI1c_4899.

## Biotin biosynthesis, pimeloyl-ACP/CoA => biotin (module M00123, complete in this genome)
Step 1: Pimeloyl-[acyl-carrier protein] <=> 8-Amino-7-oxononanoate. Pimeloyl-[acyl-carrier protein] + L-Alanine <=> 8-Amino-7-oxononanoate + Acyl-carrier protein + CO2 (R10124, EC 2.3.1.47). Catalysed by 8-amino-7-oxononanoate synthase: FraEuI1c_0802, FraEuI1c_2635.
Step 2: New starting compound: Pimeloyl-CoA <=> 8-Amino-7-oxononanoate. Pimeloyl-CoA + L-Alanine <=> 8-Amino-7-oxononanoate + CoA + CO2 (R03210, EC 2.3.1.47). Catalysed by 8-amino-7-oxononanoate synthase: FraEuI1c_0802, FraEuI1c_2635.
Step 3: 8-Amino-7-oxononanoate <=> 7,8-Diaminononanoate. S-Adenosyl-L-methionine + 8-Amino-7-oxononanoate <=> S-Adenosyl-4-methylthio-2-oxobutanoate + 7,8-Diaminononanoate (R03231, EC 2.6.1.62). Catalysed by adenosylmethionine---8-amino-7-oxononanoate aminotransferase: FraEuI1c_2966.
Step 4: 7,8-Diaminononanoate <=> Dethiobiotin. ATP + 7,8-Diaminononanoate + CO2 <=> ADP + Orthophosphate + Dethiobiotin (R03182, EC 6.3.3.3). Catalysed by dethiobiotin synthetase: FraEuI1c_0801.
Step 5: Dethiobiotin <=> Biotin. Dethiobiotin + Sulfur donor + 2 S-Adenosyl-L-methionine + 2 e- + 2 H+ <=> Biotin + 2 L-Methionine + 2 5'-Deoxyadenosine (R01078, EC 2.8.1.6). Catalysed by biotin synthase: FraEuI1c_0800.

## Assimilatory sulfate reduction, sulfate => H2S (module M00176, complete in this genome)
Step 1: Sulfate <=> Adenylyl sulfate. ATP + Sulfate <=> Diphosphate + Adenylyl sulfate (R00529, EC 2.7.7.4). Catalysed by bifunctional enzyme CysN/CysC: FraEuI1c_2825, FraEuI1c_3309, FraEuI1c_4396, FraEuI1c_5543; sulfate adenylyltransferase subunit 2: FraEuI1c_2824, FraEuI1c_3310, FraEuI1c_4397, FraEuI1c_5542; sulfate adenylyltransferase: FraEuI1c_2298.
Step 2: Adenylyl sulfate <=> 3'-Phosphoadenylyl sulfate. ATP + Adenylyl sulfate <=> ADP + 3'-Phosphoadenylyl sulfate (R00509, EC 2.7.1.25). Catalysed by bifunctional enzyme CysN/CysC: FraEuI1c_2825, FraEuI1c_3309, FraEuI1c_4396, FraEuI1c_5543.
Step 3: 3'-Phosphoadenylyl sulfate <=> Sulfite. Thioredoxin + 3'-Phosphoadenylyl sulfate <=> Thioredoxin disulfide + Sulfite + Adenosine 3',5'-bisphosphate (R02021, EC 1.8.4.8). Catalysed by phosphoadenosine phosphosulfate reductase: FraEuI1c_6283.
Step 4: Sulfite <=> Hydrogen sulfide. Hydrogen sulfide + 3 NADP+ + 3 H2O <=> Sulfite + 3 NADPH + 3 H+ (R00858, EC 1.8.1.2). Catalysed by sulfite reductase (NADPH) flavoprotein alpha-component: FraEuI1c_3186, FraEuI1c_4512. Alternatively: Hydrogen sulfide + 6 Oxidized ferredoxin + 3 H2O <=> Sulfite + 6 Reduced ferredoxin + 6 H+ (R00859, EC 1.8.7.1). Catalysed by sulfite reductase (ferredoxin): FraEuI1c_6285.

## Ergothioneine biosynthesis, bacteria, histidine => ergothioneine (module M01062, complete in this genome)
Step 1: L-Glutamate + L-Cysteine <=> gamma-L-Glutamyl-L-cysteine. ATP + L-Glutamate + L-Cysteine <=> ADP + Orthophosphate + gamma-L-Glutamyl-L-cysteine (R00894, EC 6.3.2.2). Catalysed by glutamate---cysteine ligase: FraEuI1c_6653, FraEuI1c_7152; glutamate---cysteine ligase / carboxylate-amine ligase: FraEuI1c_4782, FraEuI1c_6126.
Step 2: New starting compound: L-Histidine <=> Hercynine. L-Histidine + 3 S-Adenosyl-L-methionine + H+ <=> Hercynine + 3 S-Adenosyl-L-homocysteine (R01169, EC 2.1.1.44). Catalysed by L-histidine Nalpha-methyltransferase: FraEuI1c_6654, FraEuI1c_7155.
Step 3: gamma-L-Glutamyl-L-cysteine + Hercynine <=> gamma-L-Glutamyl-S-(hercyn-2-yl)-L-cysteine S-oxide. Hercynine + gamma-L-Glutamyl-L-cysteine + Oxygen <=> gamma-L-Glutamyl-S-(hercyn-2-yl)-L-cysteine S-oxide + H2O (R11013, EC 1.14.99.50). Catalysed by gamma-glutamyl hercynylcysteine S-oxide synthase: FraEuI1c_7153.
Step 4: gamma-L-Glutamyl-S-(hercyn-2-yl)-L-cysteine S-oxide <=> S-(Hercyn-2-yl)-L-cysteine S-oxide. gamma-L-Glutamyl-S-(hercyn-2-yl)-L-cysteine S-oxide + H2O <=> S-(Hercyn-2-yl)-L-cysteine S-oxide + L-Glutamate (R11021, EC 3.5.1.118). Catalysed by gamma-glutamyl hercynylcysteine S-oxide hydrolase: FraEuI1c_7154.
Step 5: S-(Hercyn-2-yl)-L-cysteine S-oxide <=> Ergothioneine. S-(Hercyn-2-yl)-L-cysteine S-oxide + Reduced acceptor <=> Ergothioneine + Pyruvate + Ammonia + Acceptor (R11023, EC 4.4.1.36). Catalysed by hercynylcysteine S-oxide lyase: FraEuI1c_4824.

## GDP-D-Rha4N biosynthesis, Fru-6P => GDP-D-Rha4N (module M01006, complete in this genome)
Step 1: D-Fructose 6-phosphate <=> D-Mannose 6-phosphate. D-Mannose 6-phosphate <=> D-Fructose 6-phosphate (R00772, EC 5.3.1.8). Catalysed by mannose-6-phosphate isomerase: FraEuI1c_6064; glucose/mannose-6-phosphate isomerase: FraEuI1c_6059.
Step 2: D-Mannose 6-phosphate <=> D-Mannose 1-phosphate (R01818, EC 5.4.2.8). Catalysed by phosphomannomutase: FraEuI1c_6061, FraEuI1c_6132; mannose-1-phosphate guanylyltransferase / phosphomannomutase: FraEuI1c_2940.
Step 3: D-Mannose 1-phosphate <=> GDP-mannose. GTP + D-Mannose 1-phosphate <=> Diphosphate + GDP-mannose (R00885, EC 2.7.7.13). Catalysed by mannose-1-phosphate guanylyltransferase: FraEuI1c_6075; mannose-1-phosphate guanylyltransferase / phosphomannomutase: FraEuI1c_2940.
Step 4: GDP-mannose <=> GDP-4-dehydro-6-deoxy-D-mannose. GDP-mannose <=> GDP-4-dehydro-6-deoxy-D-mannose + H2O (R00888, EC 4.2.1.47). Catalysed by GDPmannose 4,6-dehydratase: FraEuI1c_0194, FraEuI1c_4911.
Step 5: GDP-4-dehydro-6-deoxy-D-mannose <=> GDP-4-amino-4,6-dideoxy-alpha-D-mannose. GDP-4-amino-4,6-dideoxy-alpha-D-mannose + 2-Oxoglutarate <=> GDP-4-dehydro-6-deoxy-D-mannose + L-Glutamate (R10460, EC 2.6.1.102). Catalysed by perosamine synthetase: FraEuI1c_6906.

## GABA (gamma-Aminobutyrate) shunt (module M00027, complete in this genome)
Step 1: L-Glutamate <=> 4-Aminobutanoate. L-Glutamate <=> 4-Aminobutanoate + CO2 (R00261, EC 4.1.1.15). Catalysed by glutamate decarboxylase: FraEuI1c_5076.
Step 2: 4-Aminobutanoate <=> Succinate semialdehyde. 4-Aminobutanoate + 2-Oxoglutarate <=> Succinate semialdehyde + L-Glutamate (R01648, EC 2.6.1.19). Catalysed by 4-aminobutyrate aminotransferase / (S)-3-amino-2-methylpropionate transaminase / 5-aminovalerate transaminase: FraEuI1c_4641.
Step 3: Succinate semialdehyde <=> Succinate. Succinate semialdehyde + NAD+ + H2O <=> Succinate + NADH + H+ (R00713, EC 1.2.1.16). Catalysed by succinate-semialdehyde dehydrogenase / glutarate-semialdehyde dehydrogenase: FraEuI1c_3976, FraEuI1c_5774, FraEuI1c_6453. Alternatively: Succinate semialdehyde + NADP+ + H2O <=> Succinate + NADPH + H+ (R00714, EC 1.2.1.16, 1.2.1.79). Catalysed by succinate-semialdehyde dehydrogenase / glutarate-semialdehyde dehydrogenase: FraEuI1c_3976, FraEuI1c_5774, FraEuI1c_6453.

## Methionine degradation (module M00035, complete in this genome)
Step 1: L-Methionine <=> S-Adenosyl-L-methionine. Orthophosphate + Diphosphate + S-Adenosyl-L-methionine <=> ATP + L-Methionine + H2O (R00177, EC 2.5.1.6). Catalysed by S-adenosylmethionine synthetase: FraEuI1c_1688, FraEuI1c_3573.
Step 2: S-Adenosyl-L-methionine <=> S-Adenosyl-L-homocysteine. S-Adenosyl-L-methionine + DNA cytosine <=> S-Adenosyl-L-homocysteine + 5-Methylcytosine in DNA (R04858, EC 2.1.1.37). Catalysed by DNA (cytosine-5)-methyltransferase 1: FraEuI1c_5837, FraEuI1c_6846, FraEuI1c_6953, FraEuI1c_7149.
Step 3: S-Adenosyl-L-homocysteine <=> L-Homocysteine. S-Adenosyl-L-homocysteine + H2O <=> Adenosine + L-Homocysteine (R00192, EC 3.13.2.1). Catalysed by adenosylhomocysteinase: FraEuI1c_0067, FraEuI1c_4633, FraEuI1c_6056.
Step 4: L-Serine + L-Homocysteine <=> L-Cystathionine. L-Serine + L-Homocysteine <=> L-Cystathionine + H2O (R01290, EC 4.2.1.22). Catalysed by cystathionine beta-synthase: FraEuI1c_6723.

## Adenine ribonucleotide biosynthesis, IMP => ADP,ATP (module M00049, complete in this genome)
Step 1: IMP <=> N6-(1,2-Dicarboxyethyl)-AMP. GTP + IMP + L-Aspartate <=> GDP + Orthophosphate + N6-(1,2-Dicarboxyethyl)-AMP (R01135, EC 6.3.4.4). Catalysed by adenylosuccinate synthase: FraEuI1c_0200, FraEuI1c_7010.
Step 2: N6-(1,2-Dicarboxyethyl)-AMP <=> AMP. N6-(1,2-Dicarboxyethyl)-AMP <=> Fumarate + AMP (R01083, EC 4.3.2.2). Catalysed by adenylosuccinate lyase: FraEuI1c_0196.
Step 3: AMP <=> ADP. ATP + AMP <=> 2 ADP (R00127, EC 2.7.4.3). Catalysed by adenylate kinase: FraEuI1c_0684, FraEuI1c_4965, FraEuI1c_6206.
Step 4: ADP <=> ATP. ATP + NDP <=> ADP + Nucleoside triphosphate (R00331, EC 2.7.4.6). Catalysed by nucleoside-diphosphate kinase: FraEuI1c_1956.

## UDP-Glc biosynthesis, Glc => UDP-Glc (module M00549, complete in this genome)
Step 1: alpha-D-Glucose <=> alpha-D-Glucose 6-phosphate. Reaction R01786 (FraEuI1c_0041, FraEuI1c_0990, FraEuI1c_1808, FraEuI1c_2586, FraEuI1c_3026), as in step 1 of module M00001. Alternatively: Reaction R02189 (FraEuI1c_1176), as in step 1 of module M00001.
Step 2: alpha-D-Glucose 6-phosphate <=> D-Glucose 1-phosphate. D-Glucose 1-phosphate <=> alpha-D-Glucose 6-phosphate (R00959, EC 5.4.2.2). Catalysed by phosphoglucomutase: FraEuI1c_1982.
Step 3: D-Glucose 1-phosphate <=> UDP-glucose. UTP + D-Glucose 1-phosphate <=> Diphosphate + UDP-glucose (R00289, EC 2.7.7.9). Catalysed by UTP--glucose-1-phosphate uridylyltransferase: FraEuI1c_0541.
